One subsystem of Lactobacillus plantarum strain MF1298 (Tjmoutinho/Lactobacillus), a genome-scale metabolic model of Lactiplantibacillus plantarum: 3 reactions and 3 genes.
The model file names no subsystems; reactions are grouped by the subsystem or pathway that their identifiers have in BiGG, VMH, KEGG or MetaCyc, so a group may be only a fragment of its pathway.

- L-Glutamate <-> D-Glutamate in the cytosol. glutamate racemase (EC 5.1.1.3), encoded by 1590_._323_._peg_._1910 or 1590_._323_._peg_._1835.
- ATP + D-Glutamate + UDP-N-acetylmuramoyl-L-alanine -> ADP + Phosphate + H+ + UDP-N-acetylmuramoyl-L-alanyl-D-glutamate in the cytosol. UDP-N-acetylmuramoyl-L-alanine:D-glutamate ligase(ADP-forming) (EC 6.3.2.9), encoded by 1590_._323_._peg_._1845.
- ATP + L-Alanine + UDP-MurNAc -> ADP + Phosphate + H+ + UDP-N-acetylmuramoyl-L-alanine in the cytosol. UDP-N-acetylmuramate:L-alanine ligase (ADP-forming) (EC 6.3.2.8), no gene assigned.

Genes: 1590_._323_._peg_._1845, 1590_._323_._peg_._1910, 1590_._323_._peg_._1835

Subsystem: D-Glutamine and D-glutamate metabolism